1781.90 (emmamglass/ProbioticsAndWomensHealth): Fluorobenzoate degradation
Organism: Mycobacterium marinum
7 reactions and 7 genes.
The model file names no subsystems; reactions are grouped by the subsystem or pathway that their identifiers have in BiGG, VMH, KEGG or MetaCyc, so a group may be only a fragment of its pathway.
Identifiers like mmi:MMAR_1955 are KEGG genes, often of other species, which seem to stand in for this genome's matching genes.

1. 5-fluoromuconolactone lactonohydrolase (rxn07908_c), EC 3.1.1.45
   5-Fluoromuconolactone + H2O <=> F- + 2 H+ + Maleylacetate  (cytosol)
   Genes: mmi:MMAR_1955 or tpx:Turpa_0281 or kal:KALB_5842 or mmi:MMAR_3032 or dpg:DESPIGER_0862 or mul:MUL_2786

2. 4-fluoromuconolactone lactonohydrolase (rxn07909_c), EC 3.1.1.45
   4-Fluoromuconolactone + H2O <=> 2 H+ + F- + Maleylacetate  (cytosol)
   Genes: mmi:MMAR_1955 or tpx:Turpa_0281 or kal:KALB_5842 or mmi:MMAR_3032 or dpg:DESPIGER_0862 or mul:MUL_2786

3. 4-fluorobenzoate,NADH:oxygen oxidoreductase (1,2-hydroxylating) (rxn07898_c), EC 1.14.12.10
   4-Fluorobenzoate + NADH + O2 + H+ <=> 4-Fluorocyclohexadiene-cis,cis-1,2-diol-1-carboxylate + NAD  (cytosol)
   Genes: bge:BC1002_5951

4. 2-fluorobenzoate,NADH:oxygen oxidoreductase (1,2-hydroxylating) (rxn07889_c), EC 1.14.12.10
   2-Fluorobenzoate + NADH + O2 + H+ <=> 2-Fluorocyclohexadiene-cis,cis-1,2-diol-1-carboxylate + NAD  (cytosol)
   Genes: bge:BC1002_5951

5. 3-fluorobenzoate,NADH:oxygen oxidoreductase (1,2-hydroxylating) (rxn07896_c), EC 1.14.12.10
   3-Fluorobenzoate + NADH + O2 + H+ <=> 3-Fluorocyclohexadiene-cis,cis-1,2-diol-1-carboxylate + NAD  (cytosol)
   Genes: bge:BC1002_5951

6. 2-fluorobenzoate,NADH:oxygen oxidoreductase (1,2-hydroxylating) (rxn07890_c), EC 1.14.12.10
   NADH + O2 + H+ + 2-Fluorobenzoate <=> 6-Fluorocyclohexadiene-cis,cis-1,2-diol-1-carboxylate + NAD  (cytosol)
   Genes: bge:BC1002_5951

7. 3-fluorobenzoate,NADH:oxygen oxidoreductase (1,2-hydroxylating) (rxn07897_c), EC 1.14.12.10
   NADH + O2 + H+ + 3-Fluorobenzoate <=> 5-Fluorocyclohexadiene-cis,cis-1,2-diol-1-carboxylate + NAD  (cytosol)
   Genes: bge:BC1002_5951

Genes: mmi:MMAR_1955, tpx:Turpa_0281, kal:KALB_5842, mmi:MMAR_3032, dpg:DESPIGER_0862, mul:MUL_2786, bge:BC1002_5951